Glycerophospholipid metabolism in Bacillus cereus BAG5X12 1 (part 2 of 2)
Subsystem of AGORA2 Bacillus cereus BAG5X12 1, a genome-scale metabolic model of Bacillus cereus BAG5X12 1, version 2.01. It holds 203 reactions and 89 genes.

- Glycerol 3-phosphate + H+ + fa1coa,Iso-C14:0 CoA Isotetradecanoyl-CoA => 1-isotetradecanoyl-sn-glycerol 3-phosphate (12-methyl-tridecanoyl, iso-C14) + CoA in the cytosol. isotetradecanoyl-glycerol-3-phosphate O-acyltransferase (EC 2.3.1.15), encoded by (WP_000610873.1 or WP_000258974.1) or (IEG_RS05570 and IEG_RS06810).
- 1-isotetradecanoyl-sn-glycerol 3-phosphate (12-methyl-tridecanoyl, iso-C14) + fa1coa,Iso-C14:0 CoA Isotetradecanoyl-CoA => CoA + H+ + 1,2-diisotetradecanoyl-sn-glycerol 3-phosphate (12-methyl-tridecanoyl, iso-C14) in the cytosol. isotetradecanoyl-1-acylglycerol-3-phosphate O-acyltransferase (EC 2.3.1.51), encoded by WP_000277777.1 or IEG_RS27225 or WP_000616577.1 or IEG_RS13650.
- CTP + H+ + 1,2-diisotetradecanoyl-sn-glycerol 3-phosphate (12-methyl-tridecanoyl, iso-C14) => CDP-1,2-diisotetradecanoylglycerol (12-methyl-tridecanoyl, iso-C14) + Diphosphate in the cytosol. isotetradecanoyl-phosphatidate cytidylyltransferase (EC 2.7.7.41), encoded by IEG_RS05725 or WP_000813592.1.
- CDP-1,2-diisotetradecanoylglycerol (12-methyl-tridecanoyl, iso-C14) + Glycerol 3-phosphate => CMP + H+ + Phosphatidylglycerophosphate (12-methyltridecanoyl, iso-C14) in the cytosol. isotetradecanoyl-CDPdiacylglycerolsn-glycerol-3-phosphate 3-phosphatidyltransferase (EC 2.7.8.5), encoded by IEG_RS05925 or WP_001052967.1.
- H2O + Phosphatidylglycerophosphate (12-methyltridecanoyl, iso-C14) => Phosphatidylglycerol (12-methyltridecanoyl, iso-C14) + phosphate in the cytosol. isotetradecanoyl-Phosphatidylglycerophosphate phosphohydrolase (EC 3.1.3.27), encoded by WP_000665094.1 or (IEG_RS13330 or IEG_RS17815 or IEG_RS01025).
- CDP-1,2-diisotetradecanoylglycerol (12-methyl-tridecanoyl, iso-C14) + L-serine => CMP + H+ + Phosphatidylserine (12-methyl-tridecanoyl, iso-C14) in the cytosol. isotetradecanoyl-CDPdiacylglycerol-serine O-phosphatidyltransferase (EC 2.7.8.8), encoded by WP_033690200.1 or IEG_RS17175 or IEG_RS19345 or WP_000483080.1 or WP_000285417.1 or IEG_RS07360.
- H+ + Phosphatidylserine (12-methyl-tridecanoyl, iso-C14) => CO2 + Phosphatidylethanolamine (12-methyl-tridecanoyl, iso-C14) in the cytosol. isotetradecanoyl-phosphatidylserine decarboxylase (EC 4.1.1.65), encoded by IEG_RS03105.
- Glycerol 3-phosphate + H+ + fa3coa,Iso-C15:0 CoA Isopentadecanoyl-CoA => 1-isopentadecanoyl-sn-glycerol 3-phosphate (13-methyl-tetradecanoyl, iso-C15) + CoA in the cytosol. isopentadecanoyl-glycerol-3-phosphate O-acyltransferase (EC 2.3.1.15), encoded by (WP_000610873.1 or WP_000258974.1) or (IEG_RS06810 and IEG_RS05570).
- 1-isopentadecanoyl-sn-glycerol 3-phosphate (13-methyl-tetradecanoyl, iso-C15) + fa3coa,Iso-C15:0 CoA Isopentadecanoyl-CoA => CoA + H+ + 1,2-diisopentadecanoyl-sn-glycerol 3-phosphate (13-methyl-tetradecanoyl, iso-C15) in the cytosol. isopentadecanoyl-1-acylglycerol-3-phosphate O-acyltransferase (EC 2.3.1.51), encoded by IEG_RS13650 or IEG_RS27225 or WP_000616577.1 or WP_000277777.1.
- CTP + H+ + 1,2-diisopentadecanoyl-sn-glycerol 3-phosphate (13-methyl-tetradecanoyl, iso-C15) => CDP-1,2-diisopentadecanoylglycerol (13-methyl-tetradecanoyl, iso-C15) + Diphosphate in the cytosol. isopentadecanoyl-phosphatidate cytidylyltransferase (EC 2.7.7.41), encoded by IEG_RS05725 or WP_000813592.1.
- CDP-1,2-diisopentadecanoylglycerol (13-methyl-tetradecanoyl, iso-C15) + Glycerol 3-phosphate => CMP + H+ + Phosphatidylglycerophosphate (13-methyltetradecanoyl, iso-C15) in the cytosol. isopentadecanoyl-CDPdiacylglycerolsn-glycerol-3-phosphate 3-phosphatidyltransferase (EC 2.7.8.5), encoded by IEG_RS05925 or WP_001052967.1.
- H2O + Phosphatidylglycerophosphate (13-methyltetradecanoyl, iso-C15) => Phosphatidylglycerol (13-methyltetradecanoyl, iso-C15) + phosphate in the cytosol. isopentadecanoyl-Phosphatidylglycerophosphate phosphohydrolase (EC 3.1.3.27), encoded by WP_000665094.1 or (IEG_RS17815 or IEG_RS01025 or IEG_RS13330).
- CDP-1,2-diisopentadecanoylglycerol (13-methyl-tetradecanoyl, iso-C15) + L-serine => CMP + H+ + Phosphatidylserine (13-methyl-tetradecanoyl, iso-C15) in the cytosol. isopentadecanoyl-CDPdiacylglycerol-serine O-phosphatidyltransferase (EC 2.7.8.8), encoded by IEG_RS07360 or IEG_RS19345 or WP_033690200.1 or IEG_RS17175 or WP_000285417.1 or WP_000483080.1.
- H+ + Phosphatidylserine (13-methyl-tetradecanoyl, iso-C15) => CO2 + Phosphatidylethanolamine (13-methyl-tetradecanoyl, iso-C15) in the cytosol. isopentadecanoyl-phosphatidylserine decarboxylase (EC 4.1.1.65), encoded by IEG_RS03105.
- Glycerol 3-phosphate + H+ + fa6coa,Iso-C16:0 CoA Isohexadecanoyl-CoA => 1-isohexadecanoyl-sn-glycerol 3-phosphate (14-methyl-pentadecanoyl, iso-C16) + CoA in the cytosol. isohexadecanoyl-glycerol-3-phosphate O-acyltransferase (EC 2.3.1.15), encoded by (WP_000258974.1 or WP_000610873.1) or (IEG_RS05570 and IEG_RS06810).
- 1-isohexadecanoyl-sn-glycerol 3-phosphate (14-methyl-pentadecanoyl, iso-C16) + fa6coa,Iso-C16:0 CoA Isohexadecanoyl-CoA => CoA + H+ + 1,2-diisohexadecanoyl-sn-glycerol 3-phosphate (14-methyl-pentadecanoyl, iso-C16) in the cytosol. isohexadecanoyl-1-acylglycerol-3-phosphate O-acyltransferase (EC 2.3.1.51), encoded by WP_000277777.1 or IEG_RS27225 or WP_000616577.1 or IEG_RS13650.
- CTP + H+ + 1,2-diisohexadecanoyl-sn-glycerol 3-phosphate (14-methyl-pentadecanoyl, iso-C16) => CDP-1,2-diisohexadecanoylglycerol (14-methyl-pentadecanoyl, iso-C16) + Diphosphate in the cytosol. isohexadecanoyl-phosphatidate cytidylyltransferase (EC 2.7.7.41), encoded by WP_000813592.1 or IEG_RS05725.
- CDP-1,2-diisohexadecanoylglycerol (14-methyl-pentadecanoyl, iso-C16) + Glycerol 3-phosphate => CMP + H+ + Phosphatidylglycerophosphate (14-methylpentadecanoyl, iso-C16) in the cytosol. isohexadecanoyl-CDPdiacylglycerolsn-glycerol-3-phosphate 3-phosphatidyltransferase (EC 2.7.8.5), encoded by IEG_RS05925 or WP_001052967.1.
- H2O + Phosphatidylglycerophosphate (14-methylpentadecanoyl, iso-C16) => Phosphatidylglycerol (14-methylpentadecanoyl, iso-C16) + phosphate in the cytosol. isohexadecanoyl-Phosphatidylglycerophosphate phosphohydrolase (EC 3.1.3.27), encoded by WP_000665094.1 or (IEG_RS13330 or IEG_RS17815 or IEG_RS01025).
- CDP-1,2-diisohexadecanoylglycerol (14-methyl-pentadecanoyl, iso-C16) + L-serine => CMP + H+ + Phosphatidylserine (14-methyl-pentadecanoyl, iso-C16) in the cytosol. isohexadecanoyl-CDPdiacylglycerol-serine O-phosphatidyltransferase (EC 2.7.8.8), encoded by WP_000483080.1 or WP_000285417.1 or WP_033690200.1 or IEG_RS19345 or IEG_RS17175 or IEG_RS07360.
- H+ + Phosphatidylserine (14-methyl-pentadecanoyl, iso-C16) => CO2 + Phosphatidylethanolamine (14-methyl-pentadecanoyl, iso-C16) in the cytosol. isohexadecanoyl-phosphatidylserine decarboxylase (EC 4.1.1.65), encoded by IEG_RS03105.
- Glycerol 3-phosphate + fa11coa, Iso-C17:0 CoA Isoheptadecanoyl-CoA => 1-isoheptadecanoyl-sn-glycerol 3-phosphate (15-methyl-hexadecanoyl, iso-C17) + CoA in the cytosol. isoheptadecanoyl-glycerol-3-phosphate O-acyltransferase (EC 2.3.1.15), encoded by (WP_000258974.1 or WP_000610873.1) or (IEG_RS06810 and IEG_RS05570).
- 1-isoheptadecanoyl-sn-glycerol 3-phosphate (15-methyl-hexadecanoyl, iso-C17) + fa11coa, Iso-C17:0 CoA Isoheptadecanoyl-CoA => CoA + 1,2-diisoheptadecanoyl-sn-glycerol 3-phosphate (15-methyl-hexadecanoyl, iso-C17) in the cytosol. isoheptadecanoyl-1-acylglycerol-3-phosphate O-acyltransferase (EC 2.3.1.51), encoded by IEG_RS13650 or WP_000277777.1 or WP_000616577.1 or IEG_RS27225.
- CTP + H+ + 1,2-diisoheptadecanoyl-sn-glycerol 3-phosphate (15-methyl-hexadecanoyl, iso-C17) => CDP-1,2-diisoheptadecanoylglycerol (15-methyl-hexadecanoyl, iso-C17) + Diphosphate in the cytosol. isoheptadecanoyl-phosphatidate cytidylyltransferase (EC 2.7.7.41), encoded by IEG_RS05725 or WP_000813592.1.
- CDP-1,2-diisoheptadecanoylglycerol (15-methyl-hexadecanoyl, iso-C17) + Glycerol 3-phosphate => CMP + H+ + Phosphatidylglycerophosphate (15-methyl-hexadecanoyl, iso-C17) in the cytosol. isoheptadecanoyl-CDPdiacylglycerolsn-glycerol-3-phosphate 3-phosphatidyltransferase (EC 2.7.8.5), encoded by IEG_RS05925 or WP_001052967.1.
- H2O + Phosphatidylglycerophosphate (15-methyl-hexadecanoyl, iso-C17) => Phosphatidylglycerol (15-methyl-hexadecanoyl, iso-C17) + phosphate in the cytosol. isoheptadecanoyl-Phosphatidylglycerophosphate phosphohydrolase (EC 3.1.3.27), encoded by WP_000665094.1 or (IEG_RS17815 or IEG_RS01025 or IEG_RS13330).
- CDP-1,2-diisoheptadecanoylglycerol (15-methyl-hexadecanoyl, iso-C17) + L-serine => CMP + H+ + Phosphatidylserine (15-methyl-hexadecanoyl, iso-C17) in the cytosol. isoheptadecanoyl-CDPdiacylglycerol-serine O-phosphatidyltransferase (EC 2.7.8.8), encoded by WP_000285417.1 or WP_000483080.1 or IEG_RS19345 or WP_033690200.1 or IEG_RS17175 or IEG_RS07360.
- H+ + Phosphatidylserine (15-methyl-hexadecanoyl, iso-C17) => CO2 + Phosphatidylethanolamine (15-methyl-hexadecanoyl, iso-C17) in the cytosol. isoheptadecanoyl-phosphatidylserine decarboxylase (EC 4.1.1.65), encoded by IEG_RS03105.
- H2O + 1,2-diisoheptadecanoyl-sn-glycerol 3-phosphate (15-methyl-hexadecanoyl, iso-C17) => 1,2-Diisoheptadecanoyl-sn-glycerol + phosphate in the cytosol. isoheptadecanoyl-phosphatidic acid phosphatase (EC 3.1.3.4), no gene assigned.
- 1,2-Diisoheptadecanoyl-sn-glycerol + ATP => ADP + H+ + 1,2-diisoheptadecanoyl-sn-glycerol 3-phosphate (15-methyl-hexadecanoyl, iso-C17) in the cytosol. isoheptadecanoyl-Diacylglycerol kinase (EC 2.7.1.107), encoded by WP_000715469.1 or IEG_RS03295 or WP_000977679.1 or WP_000085776.1.
- CTP + Glycerol 3-phosphate + H+ => CDPglycerol + Diphosphate in the cytosol. glycerol-3-phosphate cytidylyltransferase (EC 2.7.7.39), no gene assigned.
- Glycerol 3-phosphate + NAD+ <=> Dihydroxyacetone phosphate + H+ + NADH in the cytosol. Glycerol-3-Phosphate Dehydrogenase (NAD) (EC 1.1.1.94), encoded by IEG_RS16730 or IEG_RS16730.
- Dihydroxyacetone phosphate + H2O => glycerone + phosphate in the cytosol. Alkaline Phosphatase (EC 3.1.3.1), encoded by WP_000714936.1 or WP_000418923.1 or WP_000435017.1 or IEG_RS03065 or WP_000434878.1 or WP_000454747.1 or WP_000750566.1 or WP_000880691.1 or IEG_RS09700 or WP_000935924.1.
- Acyl coenzyme A + Dihydroxyacetone phosphate <=> 1-acylglycerone 3-phosphate(2-) + CoA + H+ in the cytosol. Acyl-CoA:glycerone-phosphate O-acyltransferase, encoded by IEG_RS25200 or WP_001121538.1.
- Glycerol 3-phosphate + NADP+ => Dihydroxyacetone phosphate + H+ + NADPH in the cytosol. glycerol-3-phosphate dehydrogenase (NADP) (EC 1.1.1.94), encoded by IEG_RS16730 or IEG_RS16730.
- Glycerol 3-phosphate + Ubiquinone-8 => Dihydroxyacetone phosphate + Ubiquinol-8 in the cytosol. glycerol-3-phosphate dehydrogenase (ubiquinone-8) (EC 1.1.99.5), encoded by WP_000672831.1.
- Glycerol 3-phosphate + Menaquinone 8 => Dihydroxyacetone phosphate + Menaquinol 8 in the cytosol. glycerol-3-phosphate dehydrogenase (menaquinone-8) (EC 1.1.99.5), encoded by IEG_RS19020.
- 2-Demethylmenaquinone 8 + Glycerol 3-phosphate => 2-Demethylmenaquinol 8 + Dihydroxyacetone phosphate in the cytosol. glycerol-3-phosphate dehydrogenase (demethylmenaquinone-8) (EC 1.1.99.5), encoded by IEG_RS19020.
- FAD + Glycerol 3-phosphate => Dihydroxyacetone phosphate + FADH2 in the cytosol. glycerol 3 phosphate dehydrogenase FAD irreversible, encoded by IEG_RS19020 or WP_000672831.1.
- CDP-1,2-ditetradecanoylglycerol + L-serine => CMP + H+ + phosphatidylserine (ditetradecanoyl, n-C14:0) in the cytosol. Phosphatidylserine syntase (n-C14:0) (EC 2.7.8.8), encoded by IEG_RS17175 or WP_033690200.1 or IEG_RS19345 or WP_000285417.1 or WP_000483080.1 or IEG_RS07360.
- H+ + phosphatidylserine (ditetradecanoyl, n-C14:0) => CO2 + phosphatidylethanolamine (ditetradecanoyl, n-C14:0) in the cytosol. Phosphatidylserine decarboxylase (n-C14:0) (EC 4.1.1.65), encoded by IEG_RS03105.
- 1,2-Dianteisopentadecanoyl-sn-glycerol + UDPglucose <=> H+ + Monoglucosyl-1,2 dianteisopentadecanoylglycerol + UDP in the cytosol. anteisopentadecanoyl-UDP-glucosyltransferase (monoglucosyl), encoded by IEG_RS21835.
- Monoglucosyl-1,2 dianteisopentadecanoylglycerol + UDPglucose <=> Diglucosyl-1,2 dianteisopentadecanoylglycerol + H+ + UDP in the cytosol. anteisopentadecanoyl-UDP-glucosyltransferase (diglucosyl), encoded by IEG_RS21835.
- Acetyl-CoA + H2O + 2,3,4,5-Tetrahydrodipicolinate <=> N Acetyl L 2 amino 6 oxopimelate + CoA in the cytosol. apolipoprotein N acyl transferase (EC 2.3.1.-), encoded by 1053190.3.927.peg.
- ATP + CoA + Pimelate => AMP + Pimeloyl-CoA + Diphosphate in the cytosol. 6-carboxyhexanoate-CoA ligase (EC 6.2.1.14), no gene assigned.
- CTP + D-Fructose 6-phosphate <=> CDP + D-Fructose 1,6-bisphosphate + H+ in the cytosol. CTP:D-fructose-6-phosphate 1-phosphotransferase, encoded by WP_000148218.1 or IEG_RS00055 or IEG_RS00050.
- D-Galactosyldiacylglycerol + 2 H2O <=> Galactosylglycerol + 2 R total + 2 H+ in the cytosol. 1,2-Diacyl-3-beta-D-galactosyl-sn-glycerol acylhydrolase, encoded by IEG_RS11880.
- 1,2-Diacyl-sn-glycerol (didodecanoyl, n-C12:0) + ATP => ADP + H+ + 1,2-didodecanoyl-sn-glycerol 3-phosphate in the cytosol. diacylglycerol kinase (n-C12:0) (EC 2.7.1.107), encoded by WP_000085776.1 or WP_000715469.1 or IEG_RS03295 or WP_000977679.1.
- 1,2-Diacyl-sn-glycerol (ditetradecanoyl, n-C14:0) + ATP => ADP + H+ + 1,2-ditetradecanoyl-sn-glycerol 3-phosphate in the cytosol. diacylglycerol kinase (n-C14:0) (EC 2.7.1.107), encoded by WP_000715469.1 or IEG_RS03295 or WP_000977679.1 or WP_000085776.1.
- 1,2-Diacyl-sn-glycerol (ditetradec-7-enoyl, n-C14:1) + ATP => ADP + H+ + 1,2-ditetradec-7-enoyl-sn-glycerol 3-phosphate in the cytosol. diacylglycerol kinase (n-C14:1) (EC 2.7.1.107), encoded by WP_000715469.1 or IEG_RS03295 or WP_000977679.1 or WP_000085776.1.
- 1,2-Diacyl-sn-glycerol (dihexadecanoyl, n-C16:0) + ATP => ADP + H+ + 1,2-dihexadecanoyl-sn-glycerol 3-phosphate in the cytosol. diacylglycerol kinase (n-C16:0) (EC 2.7.1.107), encoded by WP_000085776.1 or IEG_RS03295 or WP_000715469.1 or WP_000977679.1.
- 1,2-Diacyl-sn-glycerol (dihexadec-9-enoyl, n-C16:1) + ATP => ADP + H+ + 1,2-dihexadec-9-enoyl-sn-glycerol 3-phosphate in the cytosol. diacylglycerol kinase (n-C16:1) (EC 2.7.1.107), encoded by WP_000715469.1 or IEG_RS03295 or WP_000977679.1 or WP_000085776.1.
- 1,2-Diacyl-sn-glycerol (dioctadec-11-enoyl, n-C18:1) + ATP => ADP + H+ + 1,2-dioctadec-11-enoyl-sn-glycerol 3-phosphate in the cytosol. diacylglycerol kinase (n-C18:1) (EC 2.7.1.107), encoded by WP_000085776.1 or IEG_RS03295 or WP_000715469.1 or WP_000977679.1.
- (2-Aminoethyl)phosphonate + CTP + H+ => CMP-2-aminoethylphosphonate + Diphosphate in the cytosol. Ethanolamine-Phosphate Cytidylyltransferase (EC 2.7.7.14), encoded by IEG_RS03135.
- sn-Glycero-3-phosphocholine + H2O => Choline + Glycerol 3-phosphate + H+ in the cytosol. Glycerophosphodiester Phosphodiesterase (Glycerophosphocholine) (EC 3.1.4.2, 3.1.4.46), encoded by (IEG_RS25045 or WP_001164700.1 or IEG_RS03945 or WP_001226342.1 or IEG_RS21295 or WP_000725522.1) or (IEG_RS11280 or IEG_RS07435).
- Choline + NADP+ <=> betaine aldehyde + H+ + NADPH in the cytosol. Choline dehydrogenase (NADP), encoded by IEG_RS13525 or IEG_RS02950 or IEG_RS11385 or WP_000580475.1 or WP_001158670.1 or WP_000645261.1 or WP_000438842.1 or WP_000644550.1 or IEG_RS25800.
- cholesterol + Phosphatidylcholine => lysophosphatidylcholine + cholesterol ester in the cytosol. Phosphatidylcholine:Sterol O-Acyltransferase (EC 2.3.1.43), encoded by WP_001077288.1 or IEG_RS04220.
- 2-Acyl-Sn-Glycero-3-Phosphocholine <=> lysophosphatidylcholine in the cytosol. Lysolecithin 2,3-acylmutase, encoded by WP_000521476.1 or IEG_RS27430.
- 1-(1-Alkenyl)-Sn-Glycero-3-Phosphoethanolamine + H2O => 1-(1-Alkenyl)-Sn-Glycerol + O-phosphonatoethanaminium(1-) + H+ in the cytosol. Lysoplasmalogen Ethanolamine Phosphohydrolase (EC 3.1.4.38), encoded by WP_000676797.1.
- CTP + O-phosphonatoethanaminium(1-) + H+ => CDP-ethanolamine(1-) + Diphosphate in the cytosol. Phosphoethanolamine Cytidyltransferase (EC 2.7.7.14), encoded by IEG_RS03135.
- 1-alkyl 2-acylglycerol + CDP-ethanolamine(1-) + H+ => 1-alkyl 2-acylglycerol 3-phosphoethanolamine + CMP + H2O in the cytosol. Alkyl Acylglycerol Phosphoethanolamine Transferase, encoded by WP_000893060.1 or IEG_RS05275.
- 1,2-Dianteisopentadecanoyl-sn-glycerol + ATP => ADP + H+ + 1,2-dianteisopentadecanoyl-sn-glycerol 3-phosphate (12-methyl-tetradecanoyl, anteiso-C15) in the cytosol. anteisopentadecanoyl-Diacylglycerol kinase (EC 2.7.1.107), encoded by WP_000977679.1 or IEG_RS03295 or WP_000715469.1 or WP_000085776.1.
- 1,2-Diisohexadecanoyl-sn-glycerol + ATP => ADP + H+ + 1,2-diisohexadecanoyl-sn-glycerol 3-phosphate (14-methyl-pentadecanoyl, iso-C16) in the cytosol. isohexadecanoyl-Diacylglycerol kinase (EC 2.7.1.107), encoded by WP_000977679.1 or IEG_RS03295 or WP_000715469.1 or WP_000085776.1.
- 1,2-Diisopentadecanoyl-sn-glycerol + ATP => ADP + H+ + 1,2-diisopentadecanoyl-sn-glycerol 3-phosphate (13-methyl-tetradecanoyl, iso-C15) in the cytosol. isopentadecanoyl-Diacylglycerol kinase (EC 2.7.1.107), encoded by WP_000085776.1 or IEG_RS03295 or WP_000715469.1 or WP_000977679.1.
- 1,2-Diisotetradecanoyl-sn-glycerol + ATP => ADP + H+ + 1,2-diisotetradecanoyl-sn-glycerol 3-phosphate (12-methyl-tridecanoyl, iso-C14) in the cytosol. isotetradecanoyl-Diacylglycerol kinase (EC 2.7.1.107), encoded by WP_000977679.1 or WP_000715469.1 or IEG_RS03295 or WP_000085776.1.
- 1-Acyl-sn-glycero-3-phosphoethanolamine (n-C12:0) + H2O => laurate + sn-Glycero-3-phosphoethanolamine + H+ in the cytosol. Lysophospholipase L1 (2-acylglycerophosphoethanolamine, n-C12:0) (EC 3.1.1.5), encoded by IEG_RS01035 or IEG_RS15300.
- sn-Glycero-3-phosphoethanolamine + H2O => Ethanolamine + Glycerol 3-phosphate + H+ in the cytosol. Glycerophosphodiester phosphodiesterase (Glycerophosphoethanolamine) (EC 3.1.4.46), encoded by (WP_001226342.1 or IEG_RS03945 or IEG_RS21295 or WP_000725522.1 or IEG_RS25045 or WP_001164700.1) or (IEG_RS07435 or IEG_RS11280).
- 1-Acyl-sn-glycero-3-phosphoethanolamine (n-C14:0) + H2O => sn-Glycero-3-phosphoethanolamine + H+ + tetradecanoate (n-C14:0) in the cytosol. Lysophospholipase L1 (2-acylglycerophosphoethanolamine, n-C14:0) (EC 3.1.1.5), encoded by IEG_RS15300 or IEG_RS01035.
- 1-Acyl-sn-glycero-3-phosphoethanolamine (n-C14:1) + H2O => sn-Glycero-3-phosphoethanolamine + H+ + tetradecenoate (n-C14:1) in the cytosol. Lysophospholipase L1 (2-acylglycerophosphoethanolamine, n-C14:1) (EC 3.1.1.5), encoded by IEG_RS15300 or IEG_RS01035.
- 1-Acyl-sn-glycero-3-phosphoethanolamine (n-C16:0) + H2O => sn-Glycero-3-phosphoethanolamine + H+ + Hexadecanoate (n-C16:0) in the cytosol. Lysophospholipase L1 (2-acylglycerophosphoethanolamine, n-C16:0) (EC 3.1.1.5), encoded by IEG_RS01035 or IEG_RS15300.
- 1-Acyl-sn-glycero-3-phosphoethanolamine (n-C16:1) + H2O => sn-Glycero-3-phosphoethanolamine + H+ + Hexadecenoate (n-C16:1) in the cytosol. Lysophospholipase L1 (2-acylglycerophosphoethanolamine, n-C16:1) (EC 3.1.1.5), encoded by IEG_RS15300 or IEG_RS01035.
- 1-Acyl-sn-glycero-3-phosphoethanolamine (n-C18:0) + H2O => sn-Glycero-3-phosphoethanolamine + H+ + octadecanoate (n-C18:0) in the cytosol. Lysophospholipase L1 (2-acylglycerophosphoethanolamine, n-C18:0) (EC 3.1.1.5), encoded by IEG_RS15300 or IEG_RS01035.
- 1-Acyl-sn-glycero-3-phosphoethanolamine (n-C18:1) + H2O => sn-Glycero-3-phosphoethanolamine + H+ + octadecenoate (n-C18:1) in the cytosol. Lysophospholipase L1 (2-acylglycerophosphoethanolamine, n-C18:1) (EC 3.1.1.5), encoded by IEG_RS15300 or IEG_RS01035.
- 1-Acyl-sn-glycero-3-phosphoglycerol (n-C12:0) + H2O => laurate + Glycerophosphoglycerol + H+ in the cytosol. Lysophospholipase L1 (2-acylglycerophosphoglycerol, n-C12:0) (EC 3.1.1.5), encoded by IEG_RS01035 or IEG_RS15300.
- Glycerophosphoglycerol + H2O => Glycerol 3-phosphate + Glycerol + H+ in the cytosol. Glycerophosphodiester phosphodiesterase (Glycerophosphoglycerol) (EC 3.1.4.46), encoded by (WP_001164700.1 or IEG_RS25045 or WP_001226342.1 or IEG_RS03945 or IEG_RS21295 or WP_000725522.1) or (IEG_RS07435 or IEG_RS11280).
- 1-Acyl-sn-glycero-3-phosphoglycerol (n-C14:0) + H2O => Glycerophosphoglycerol + H+ + tetradecanoate (n-C14:0) in the cytosol. Lysophospholipase L1 (2-acylglycerophosphoglycerol, n-C14:0) (EC 3.1.1.5), encoded by IEG_RS01035 or IEG_RS15300.
- 1-Acyl-sn-glycero-3-phosphoglycerol (n-C14:1) + H2O => Glycerophosphoglycerol + H+ + tetradecenoate (n-C14:1) in the cytosol. Lysophospholipase L1 (2-acylglycerophosphoglycerol, n-C14:1) (EC 3.1.1.5), encoded by IEG_RS15300 or IEG_RS01035.
- 1-Acyl-sn-glycero-3-phosphoglycerol (n-C16:0) + H2O => Glycerophosphoglycerol + H+ + Hexadecanoate (n-C16:0) in the cytosol. Lysophospholipase L1 (2-acylglycerophosphoglycerol, n-C16:0) (EC 3.1.1.5), encoded by IEG_RS01035 or IEG_RS15300.
- 1-Acyl-sn-glycero-3-phosphoglycerol (n-C16:1) + H2O => Glycerophosphoglycerol + H+ + Hexadecenoate (n-C16:1) in the cytosol. Lysophospholipase L1 (2-acylglycerophosphoglycerol, n-C16:1) (EC 3.1.1.5), encoded by IEG_RS01035 or IEG_RS15300.
- 1-Acyl-sn-glycero-3-phosphoglycerol (n-C18:0) + H2O => Glycerophosphoglycerol + H+ + octadecanoate (n-C18:0) in the cytosol. Lysophospholipase L1 (2-acylglycerophosphoglycerol, n-C18:0) (EC 3.1.1.5), encoded by IEG_RS15300 or IEG_RS01035.
- 1-Acyl-sn-glycero-3-phosphoglycerol (n-C18:1) + H2O => Glycerophosphoglycerol + H+ + octadecenoate (n-C18:1) in the cytosol. Lysophospholipase L1 (2-acylglycerophosphoglycerol, n-C18:1) (EC 3.1.1.5), encoded by IEG_RS15300 or IEG_RS01035.
- 2-dodecanoyl-sn-glycerol 3-phosphate + H2O => laurate + Glycerol 3-phosphate + 2 H+ in the cytosol. Lysophospholipase L2 (2-acylglycerophosphotidate, n-C12:0) (EC 3.1.1.5), encoded by IEG_RS15300 or IEG_RS01035.
- 2-tetradecanoyl-sn-glycerol 3-phosphate + H2O => Glycerol 3-phosphate + 2 H+ + tetradecanoate (n-C14:0) in the cytosol. Lysophospholipase L2 (2-acylglycerophosphotidate, n-C14:0) (EC 3.1.1.5), encoded by IEG_RS15300 or IEG_RS01035.
- 2-tetradec-7-enoyl-sn-glycerol 3-phosphate + H2O => Glycerol 3-phosphate + 2 H+ + tetradecenoate (n-C14:1) in the cytosol. Lysophospholipase L2 (2-acylglycerophosphotidate, n-C14:1) (EC 3.1.1.5), encoded by IEG_RS01035 or IEG_RS15300.
- 2-hexadecanoyl-sn-glycerol 3-phosphate + H2O => Glycerol 3-phosphate + 2 H+ + Hexadecanoate (n-C16:0) in the cytosol. Lysophospholipase L2 (2-acylglycerophosphotidate, n-C16:0) (EC 3.1.1.5), encoded by IEG_RS15300 or IEG_RS01035.
- 2-hexadec-9-enoyl-sn-glycerol 3-phosphate + H2O => Glycerol 3-phosphate + 2 H+ + Hexadecenoate (n-C16:1) in the cytosol. Lysophospholipase L2 (2-acylglycerophosphotidate, n-C16:1) (EC 3.1.1.5), encoded by IEG_RS01035 or IEG_RS15300.
- 2-octadecanoyl-sn-glycerol 3-phosphate + H2O => Glycerol 3-phosphate + 2 H+ + octadecanoate (n-C18:0) in the cytosol. Lysophospholipase L2 (2-acylglycerophosphotidate, n-C18:0) (EC 3.1.1.5), encoded by IEG_RS01035 or IEG_RS15300.
- 2-octadec-11-enoyl-sn-glycerol 3-phosphate + H2O => Glycerol 3-phosphate + 2 H+ + octadecenoate (n-C18:1) in the cytosol. Lysophospholipase L2 (2-acylglycerophosphotidate, n-C18:1) (EC 3.1.1.5), encoded by IEG_RS15300 or IEG_RS01035.
- 2-Acyl-sn-glycero-3-phosphoethanolamine (n-C12:0) + H2O => laurate + sn-Glycero-3-phosphoethanolamine + H+ in the cytosol. Lysophospholipase L2 (2-acylglycerophosphoethanolamine, n-C12:0) (EC 3.1.1.5), encoded by IEG_RS01035 or IEG_RS15300.
- 2-Acyl-sn-glycero-3-phosphoethanolamine (n-C14:0) + H2O => sn-Glycero-3-phosphoethanolamine + H+ + tetradecanoate (n-C14:0) in the cytosol. Lysophospholipase L2 (2-acylglycerophosphoethanolamine, n-C14:0) (EC 3.1.1.5), encoded by IEG_RS01035 or IEG_RS15300.
- 2-Acyl-sn-glycero-3-phosphoethanolamine (n-C14:1) + H2O => sn-Glycero-3-phosphoethanolamine + H+ + tetradecenoate (n-C14:1) in the cytosol. Lysophospholipase L2 (2-acylglycerophosphoethanolamine, n-C14:1) (EC 3.1.1.5), encoded by IEG_RS01035 or IEG_RS15300.
- 2-Acyl-sn-glycero-3-phosphoethanolamine (n-C16:0) + H2O => sn-Glycero-3-phosphoethanolamine + H+ + Hexadecanoate (n-C16:0) in the cytosol. Lysophospholipase L2 (2-acylglycerophosphoethanolamine, n-C16:0) (EC 3.1.1.5), encoded by IEG_RS15300 or IEG_RS01035.
- 2-Acyl-sn-glycero-3-phosphoethanolamine (n-C16:1) + H2O => sn-Glycero-3-phosphoethanolamine + H+ + Hexadecenoate (n-C16:1) in the cytosol. Lysophospholipase L2 (2-acylglycerophosphoethanolamine, n-C16:1) (EC 3.1.1.5), encoded by IEG_RS01035 or IEG_RS15300.
- 2-Acyl-sn-glycero-3-phosphoethanolamine (n-C18:0) + H2O => sn-Glycero-3-phosphoethanolamine + H+ + octadecanoate (n-C18:0) in the cytosol. Lysophospholipase L2 (2-acylglycerophosphoethanolamine, n-C18:0) (EC 3.1.1.5), encoded by IEG_RS01035 or IEG_RS15300.
- 2-Acyl-sn-glycero-3-phosphoethanolamine (n-C18:1) + H2O => sn-Glycero-3-phosphoethanolamine + H+ + octadecenoate (n-C18:1) in the cytosol. Lysophospholipase L2 (2-acylglycerophosphoethanolamine, n-C18:1) (EC 3.1.1.5), encoded by IEG_RS15300 or IEG_RS01035.
- 2-Acyl-sn-glycero-3-phosphoglycerol (n-C12:0) + H2O => laurate + Glycerophosphoglycerol + H+ in the cytosol. Lysophospholipase L2 (2-acylglycerophosphoglycerol, n-C12:0) (EC 3.1.1.5), encoded by IEG_RS15300 or IEG_RS01035.
- 2-Acyl-sn-glycero-3-phosphoglycerol (n-C14:0) + H2O => Glycerophosphoglycerol + H+ + tetradecanoate (n-C14:0) in the cytosol. Lysophospholipase L2 (2-acylglycerophosphoglycerol, n-C14:0) (EC 3.1.1.5), encoded by IEG_RS01035 or IEG_RS15300.
- 2-Acyl-sn-glycero-3-phosphoglycerol (n-C14:1) + H2O => Glycerophosphoglycerol + H+ + tetradecenoate (n-C14:1) in the cytosol. Lysophospholipase L2 (2-acylglycerophosphoglycerol, n-C14:1) (EC 3.1.1.5), encoded by IEG_RS15300 or IEG_RS01035.
- 2-Acyl-sn-glycero-3-phosphoglycerol (n-C16:0) + H2O => Glycerophosphoglycerol + H+ + Hexadecanoate (n-C16:0) in the cytosol. Lysophospholipase L2 (2-acylglycerophosphoglycerol, n-C16:0) (EC 3.1.1.5), encoded by IEG_RS01035 or IEG_RS15300.
- 2-Acyl-sn-glycero-3-phosphoglycerol (n-C16:1) + H2O => Glycerophosphoglycerol + H+ + Hexadecenoate (n-C16:1) in the cytosol. Lysophospholipase L2 (2-acylglycerophosphoglycerol, n-C16:1) (EC 3.1.1.5), encoded by IEG_RS15300 or IEG_RS01035.
- 2-Acyl-sn-glycero-3-phosphoglycerol (n-C18:0) + H2O => Glycerophosphoglycerol + H+ + octadecanoate (n-C18:0) in the cytosol. Lysophospholipase L2 (2-acylglycerophosphoglycerol, n-C18:0) (EC 3.1.1.5), encoded by IEG_RS01035 or IEG_RS15300.
- 2-Acyl-sn-glycero-3-phosphoglycerol (n-C18:1) + H2O => Glycerophosphoglycerol + H+ + octadecenoate (n-C18:1) in the cytosol. Lysophospholipase L2 (2-acylglycerophosphoglycerol, n-C18:1) (EC 3.1.1.5), encoded by IEG_RS01035 or IEG_RS15300.
- N-methylethanolaminium phosphate(1-) + CTP + H+ <=> CDP-N-methylethanolamine + Diphosphate in the cytosol. CTP:N-methylethanolamine-phosphate cytidylyltransferase, encoded by WP_000288282.1 or IEG_RS27815.